Galactose metabolism in Lacticaseibacillus paracasei subsp. paracasei
Subsystem of Lactobacillus paracasei subsp. paracasei CNCM I-2877 (Tjmoutinho/Lactobacillus), a genome-scale metabolic model of Lacticaseibacillus paracasei subsp. paracasei. It holds 14 reactions and 26 genes.
The model file names no subsystems; reactions are grouped by the subsystem or pathway that their identifiers have in BiGG, VMH, KEGG or MetaCyc, so a group may be only a fragment of its pathway.

1. UDPglucose 4-epimerase (rxn00214_c), EC 5.1.3.2
   UDP-glucose <-> UDP-galactose  (cytosol)
   Genes: 1256195_._3_._peg_._2267 or 1256195_._3_._peg_._59

2. UTP:alpha-D-galactose-1-phosphate uridylyltransferase (rxn00355_c), EC 2.7.7.10
   UTP + D-Galactose 1-phosphate <-> PPi + UDP-galactose  (cytosol)
   Genes: 1256195_._3_._peg_._2266

3. a-galactosidase (stachyose) (rxn02596_c), EC 3.2.1.22
   H2O + Stachyose -> Galactose + Melitose  (cytosol)
   Genes: 1256195_._3_._peg_._1745 or 1256195_._3_._peg_._1746 or 1256195_._3_._peg_._502 or 1256195_._3_._peg_._649

4. melibiose galactohydrolase (rxn00817_c), EC 3.2.1.22
   H2O + Melibiose <-> D-Glucose + Galactose  (cytosol)
   Genes: 1256195_._3_._peg_._1745 or 1256195_._3_._peg_._1746 or 1256195_._3_._peg_._502 or 1256195_._3_._peg_._649

5. Raffinose galactohydrolase (rxn00818_c), EC 3.2.1.22
   H2O + Melitose -> Sucrose + Galactose  (cytosol)
   Genes: 1256195_._3_._peg_._1745 or 1256195_._3_._peg_._1746 or 1256195_._3_._peg_._502 or 1256195_._3_._peg_._649

6. sucrose glucohydrolase (rxn00575_c), EC 3.2.1.10, 3.2.1.20, 3.2.1.48
   H2O + Sucrose -> D-Glucose + D-Fructose  (cytosol)
   Genes: (1256195_._3_._peg_._1961 or 1256195_._3_._peg_._2419) or (1256195_._3_._peg_._1973 or 1256195_._3_._peg_._768) or (1256195_._3_._peg_._1982 or 1256195_._3_._peg_._25 or 1256195_._3_._peg_._2814)

7. Lactose 6-phosphate 6-phosphogalactohydrolase (rxn02332_c), EC 3.2.1.85
   H2O + Lactose-6-phosphate -> beta-D-Glucose + 6-Phospho-D-galactose  (cytosol)
   Genes: 1256195_._3_._peg_._1158

8. D-Galactose 6-phosphate ketol-isomerase (rxn02318_c), EC 5.3.1.26
   6-Phospho-D-galactose <-> D-Tagatose 6-phosphate  (cytosol)
   Genes: 1256195_._3_._peg_._1513 or 1256195_._3_._peg_._1512

9. UTP:D-Tagatose 6-phosphate 1-phosphotransferase (rxn02316_c), EC 2.7.1.11
   UTP + D-Tagatose 6-phosphate <-> UDP + H+ + D-Tagatose 1,6-biphosphate  (cytosol)
   Genes: 1256195_._3_._peg_._1882 or 1256195_._3_._peg_._362

10. CTP:D-Tagatose 6-phosphate 1-phosphotransferase (rxn02315_c), EC 2.7.1.11
   CTP + D-Tagatose 6-phosphate <-> H+ + CDP + D-Tagatose 1,6-biphosphate  (cytosol)
   Genes: 1256195_._3_._peg_._1882 or 1256195_._3_._peg_._362

11. ATP:D-tagatose-6-phosphate 1-phosphotransferase (rxn02314_c), EC 2.7.1.11, 2.7.1.144, 2.7.1.56
   ATP + D-Tagatose 6-phosphate <-> ADP + H+ + D-Tagatose 1,6-biphosphate  (cytosol)
   Genes: ((1256195_._3_._peg_._1510 or 1256195_._3_._peg_._1988) and 1256195_._3_._peg_._1805) or 1256195_._3_._peg_._1402 or (1256195_._3_._peg_._1882 or 1256195_._3_._peg_._362)

12. ITP:D-Tagatose 6-phosphate 1-phosphotransferase (rxn02317_c), EC 2.7.1.11
   ITP + D-Tagatose 6-phosphate <-> H+ + IDP + D-Tagatose 1,6-biphosphate  (cytosol)
   Genes: 1256195_._3_._peg_._1882 or 1256195_._3_._peg_._362

13. D-tagatose 1,6-bisphosphate D-glyceraldehyde-3-phosphate-lyase (glycerone-phosphate-forming) (rxn00787_c), EC 4.1.2.40
   D-Tagatose 1,6-biphosphate <-> Glycerone-phosphate + Glyceraldehyde3-phosphate  (cytosol)
   Genes: 1256195_._3_._peg_._1511 or 1256195_._3_._peg_._2727 or 1256195_._3_._peg_._374

14. rxn03838 (rxn03838_c), EC 3.2.1.22
   H2O + Manninotriose -> Galactose + Melibiose  (cytosol)
   Genes: 1256195_._3_._peg_._1745 or 1256195_._3_._peg_._1746 or 1256195_._3_._peg_._502 or 1256195_._3_._peg_._649

Genes: 1256195_._3_._peg_._1882, 1256195_._3_._peg_._362, 1256195_._3_._peg_._1510, 1256195_._3_._peg_._1988, 1256195_._3_._peg_._1805, 1256195_._3_._peg_._1402, 1256195_._3_._peg_._2267, 1256195_._3_._peg_._59, 1256195_._3_._peg_._1511, 1256195_._3_._peg_._2727, 1256195_._3_._peg_._374, 1256195_._3_._peg_._1961, 1256195_._3_._peg_._2419, 1256195_._3_._peg_._1973, 1256195_._3_._peg_._768, 1256195_._3_._peg_._1982, 1256195_._3_._peg_._25, 1256195_._3_._peg_._2814, 1256195_._3_._peg_._1513, 1256195_._3_._peg_._1512, 1256195_._3_._peg_._1745, 1256195_._3_._peg_._1746, 1256195_._3_._peg_._502, 1256195_._3_._peg_._649, 1256195_._3_._peg_._2266, 1256195_._3_._peg_._1158